# Other glycan degradation - Burkholderia sp. JP2-270
KEGG pathway burk00511
Organism: Burkholderia sp. JP2-270 (Prokaryotes > Bacteria > Betaproteobacteria > Burkholderia)
The steps and any description are KEGG's general ones. This genome's genes are matched to them by orthology.
Class: Metabolism > Glycan biosynthesis and metabolism

Genes
* DM992_05775: beta-N-acetylhexosaminidase [K12373; EC 3.2.1.52]
* DM992_19225: glycoside hydrolase family 2 protein [K01192; EC 3.2.1.25]
